One subsystem of GCF_009874055.1 (pascalaldo/bigg_models_data), a genome-scale metabolic model of an organism or community that the file does not name: 3 reactions and 5 genes.
The model file names no subsystems; reactions are grouped by the subsystem or pathway that their identifiers have in BiGG, VMH, KEGG or MetaCyc, so a group may be only a fragment of its pathway.

reaction | equation | compartment | EC | gene rule | PMID
Deamino-NAD+ nucleotidohydrolase | Deamino-NAD+ + H2O → AMP + 2 H+ + Nicotinate D-ribonucleotide | cytosol | 3.6.1.22, 3.6.1.9 | CLOINNGCF_009874055_01130 | -
Nicotinate-mononucleotide adenylyltransferase | ATP + Deamino-NAD+ + L-Glutamine + H2O → AMP + L-Glutamate + H+ + Nicotinamide adenine dinucleotide + Diphosphate | cytosol | 6.3.5.1 | CLOINNGCF_009874055_20800 or CLOINNGCF_009874055_21040 | -
Purine nucleoside phosphorylase | Phosphate + N Ribosylnicotinamide ⇌ H+ + Nicotinamide + Alpha-D-Ribose 1-phosphate | cytosol | 2.4.2.1 | CLOINNGCF_009874055_03410 or CLOINNGCF_009874055_03905 | -

Genes: CLOINNGCF_009874055_01130, CLOINNGCF_009874055_20800, CLOINNGCF_009874055_21040, CLOINNGCF_009874055_03410, CLOINNGCF_009874055_03905

Subsystem: NAD Metabolism